One subsystem of AGORA2 Enterococcus casseliflavus EC20, a genome-scale metabolic model of Enterococcus casseliflavus EC20, version 2.01: 4 reactions and 12 genes.

- ATP + L-cysteine + 1-deoxy-D-xylulose 5-phosphate + L-tyrosine → 4-Hydroxy-benzyl alcohol + 4-Methyl-5-(2-phosphoethyl)-thiazole + L-alanine + AMP + CO2 + H2O + H+ + Diphosphate in the cytosol. thiazole phosphate synthesis, encoded by (WP_015508911.1 or ECBG_RS0115075 or ECBG_RS0113695 or P0G38_RS15240 [WP_005232263.1] or WP_015508865.1) and unknown genes.
- ATP + Thiamin → AMP + H+ + Thiamine diphosphate in the cytosol. Thiamin Pyrophosphokinase (Ec 2.7.6.2), encoded by ECBG_RS0111595.
- H2O + Thiamin → 4-Amino-5-hydroxymethyl-2-methylpyrimidine + 4-Methyl-5-(2-hydroxyethyl)-thiazole + H+ in the cytosol. thiaminase (EC 3.5.99.2), encoded by WP_005225171.1 or ECBG_RS0114525 or ECBG_RS0115225 or WP_015508965.1.
- ATP + Thiamin monophosphate → ADP + Thiamine diphosphate in the cytosol. thiamine-phosphate kinase (EC 2.7.4.16), encoded by ECBG_RS0109325 or WP_015510392.1.

Genes: WP_015508911.1, ECBG_RS0115075, ECBG_RS0113695, P0G38_RS15240, WP_015508865.1, ECBG_RS0111595, WP_005225171.1, ECBG_RS0114525, ECBG_RS0115225, WP_015508965.1, ECBG_RS0109325, WP_015510392.1

Subsystem: Thiamine metabolism